SRR9222088.asm1 (Gibbons-Lab/2021_microbiome_course_data): Phenylalanine, tyrosine and tryptophan biosynthesis
Organism: an organism or community that the file does not name
4 reactions and 3 genes.
The model file names no subsystems; reactions are grouped by the subsystem or pathway that their identifiers have in BiGG, VMH, KEGG or MetaCyc, so a group may be only a fragment of its pathway.

reaction | equation | compartment | EC | gene rule | PMID
ANS2: Anthranilate synthase 2 | Chorismate + Ammonium → Anthranilate + H2O + H+ + Pyruvate | cytosol | 4.1.3.27 | - | -
AROAT: Prephenate transaminase | L-Glutamate + H+ + Prephenate ⇌ L-Arogenate + 2-Oxoglutarate | cytosol | - | k141_30_58 | -
AROH: L-Arogenate hydro-lyase | L-Arogenate → CO2 + H2O + L-Phenylalanine | cytosol | 4.2.1.51, 4.2.1.91 | k141_207_30 | -
QUIDHy: Quinate dehydrogenase  NADP | Nicotinamide adenine dinucleotide phosphate + Quinate ⇌ 3-Dehydroquinate + H+ + Nicotinamide adenine dinucleotide phosphate - reduced | cytosol | - | k141_44_65 | -

Genes: k141_30_58, k141_207_30, k141_44_65